A KEGG organism pathway
Organism: Curtobacterium sp. 458 (Prokaryotes > Bacteria > Actinomycetota > Curtobacterium)
Projected from a reference pathway through KEGG orthologs, so not all of it need apply to this organism.
Only part of this genome's gene assignments is listed here.

Genes:
rpoB (QPJ90_06010): DNA-directed RNA polymerase subunit beta [K03043; EC 2.7.7.6]
rpoC (QPJ90_06015): DNA-directed RNA polymerase subunit beta' [K03046; EC 2.7.7.6]
rpoZ (QPJ90_13060): DNA-directed RNA polymerase subunit omega [K03060; EC 2.7.7.6]

Name of this pathway: RNA polymerase - Curtobacterium sp. 458
KEGG pathway curb03020
Class: Genetic Information Processing > Transcription
